A KEGG organism pathway
Organism: Candidatus Bandiella euplotis (Prokaryotes > Bacteria > Alphaproteobacteria > Bandiella)
Projected from a reference pathway through KEGG orthologs, so not all of it need apply to this organism.
Only part of this genome's gene assignments is listed here.

Reaction sequence 1:
1. D-Fructose 6-phosphate => D-Glucosamine 6-phosphate. L-Glutamine + D-Fructose 6-phosphate <=> L-Glutamate + D-Glucosamine 6-phosphate (R00768, EC 2.6.1.16). Catalysed by glutamine---fructose-6-phosphate transaminase (isomerizing): Bandiella_00181.
2. D-Glucosamine 6-phosphate => alpha-D-Glucosamine 1-phosphate. alpha-D-Glucosamine 1-phosphate <=> D-Glucosamine 6-phosphate (R02060, EC 5.4.2.10). Catalysed by phosphoglucosamine mutase: Bandiella_00337.
3. alpha-D-Glucosamine 1-phosphate => N-Acetyl-alpha-D-glucosamine 1-phosphate. Acetyl-CoA + alpha-D-Glucosamine 1-phosphate <=> CoA + N-Acetyl-alpha-D-glucosamine 1-phosphate (R05332, EC 2.3.1.157). Catalysed by bifunctional UDP-N-acetylglucosamine pyrophosphorylase / glucosamine-1-phosphate N-acetyltransferase: Bandiella_00131.
4. N-Acetyl-alpha-D-glucosamine 1-phosphate => UDP-N-acetyl-alpha-D-glucosamine. UTP + N-Acetyl-alpha-D-glucosamine 1-phosphate <=> Diphosphate + UDP-N-acetyl-alpha-D-glucosamine (R00416, EC 2.7.7.23). Catalysed by bifunctional UDP-N-acetylglucosamine pyrophosphorylase / glucosamine-1-phosphate N-acetyltransferase: Bandiella_00131.
5. UDP-N-acetyl-alpha-D-glucosamine => UDP-N-acetyl-3-(1-carboxyvinyl)-D-glucosamine. Phosphoenolpyruvate + UDP-N-acetyl-alpha-D-glucosamine <=> UDP-N-acetyl-3-(1-carboxyvinyl)-D-glucosamine + Orthophosphate (R00660, EC 2.5.1.7). Catalysed by UDP-N-acetylglucosamine 1-carboxyvinyltransferase: Bandiella_00100.
6. UDP-N-acetyl-3-(1-carboxyvinyl)-D-glucosamine => UDP-N-acetylmuramate. UDP-N-acetylmuramate + NAD+ <=> UDP-N-acetyl-3-(1-carboxyvinyl)-D-glucosamine + NADH + H+ (R03191, EC 1.3.1.98). Catalysed by UDP-N-acetylmuramate dehydrogenase: Bandiella_01221. Alternatively: UDP-N-acetylmuramate + NADP+ <=> UDP-N-acetyl-3-(1-carboxyvinyl)-D-glucosamine + NADPH + H+ (R03192, EC 1.3.1.98). Catalysed by UDP-N-acetylmuramate dehydrogenase: Bandiella_01221.

Reaction sequence 2 (genes listed for only part of it):
1. D-Ribulose 5-phosphate => D-Arabinose 5-phosphate. D-Arabinose 5-phosphate <=> D-Ribulose 5-phosphate (R01530, EC 5.3.1.13). Catalysed by arabinose-5-phosphate isomerase: Bandiella_01304.
2. D-Arabinose 5-phosphate => 3-Deoxy-D-manno-octulosonate 8-phosphate. 3-Deoxy-D-manno-octulosonate 8-phosphate + Orthophosphate <=> Phosphoenolpyruvate + D-Arabinose 5-phosphate + H2O (R03254, EC 2.5.1.55). Catalysed by 2-dehydro-3-deoxyphosphooctonate aldolase (KDO 8-P synthase): Bandiella_00584.
3. 3-Deoxy-D-manno-octulosonate 8-phosphate => 3-Deoxy-D-manno-octulosonate. Reaction R03350.
4. 3-Deoxy-D-manno-octulosonate => CMP-3-deoxy-D-manno-octulosonate. CTP + 3-Deoxy-D-manno-octulosonate <=> Diphosphate + CMP-3-deoxy-D-manno-octulosonate (R03351, EC 2.7.7.38). Catalysed by 3-deoxy-manno-octulosonate cytidylyltransferase (CMP-KDO synthetase): Bandiella_00999.

This pathway is Biosynthesis of nucleotide sugars - Candidatus Bandiella euplotis.
KEGG pathway bwf01250
Class: Pathway map

Modules complete in this genome:
UDP-GlcNAc biosynthesis, prokaryotes, Fru-6P => UDP-GlcNAc (M00909)
UDP-MurNAc biosynthesis, Fru-6P => UDP-MurNAc (M00995)
